Carbon fixation pathways in prokaryotes - Providencia stuartii ATCC 33672
KEGG pathway psx00720
Organism: Providencia stuartii ATCC 33672 (Prokaryotes > Bacteria > Enterobacteria > Providencia)
The steps and any description are KEGG's general ones. This genome's genes are matched to them by orthology.
Class: Metabolism > Energy metabolism

Phosphate acetyltransferase-acetate kinase pathway, acetyl-CoA => acetate (module M00579, complete in this genome):
Step 1: Acetyl-CoA <=> Acetyl phosphate. Acetyl-CoA + Orthophosphate <=> CoA + Acetyl phosphate (R00230, EC 2.3.1.8). Catalysed by phosphate acetyltransferase: pta (DR96_3652).
Step 2: Acetyl phosphate <=> Acetate. ATP + Acetate <=> ADP + Acetyl phosphate (R00315, EC 2.7.2.1). Catalysed by acetate kinase: ackA (DR96_3651).

Reductive citrate cycle (Arnon-Buchanan cycle) (module M00173, partly present):
Step 1: Acetyl-CoA => Pyruvate. Reaction R01196 or R10866. No gene is listed for this step.
Step 2: Pyruvate => Phosphoenolpyruvate. ATP + Pyruvate + H2O <=> AMP + Phosphoenolpyruvate + Orthophosphate (R00199, EC 2.7.9.2). Catalysed by pyruvate, water dikinase: ppsA (DR96_2803).
Step 3: Phosphoenolpyruvate => Oxaloacetate. Orthophosphate + Oxaloacetate <=> H2O + Phosphoenolpyruvate + CO2 (R00345, EC 4.1.1.31). Catalysed by phosphoenolpyruvate carboxylase: DR96_954.
Step 4: Oxaloacetate => (S)-Malate. (S)-Malate + NAD+ <=> Oxaloacetate + NADH + H+ (R00342, EC 1.1.1.37). Catalysed by malate dehydrogenase: mdh (DR96_759).
Step 5: (S)-Malate <=> Fumarate. (S)-Malate <=> Fumarate + H2O (R01082, EC 4.2.1.2). Catalysed by fumarate hydratase, class I: fumB (DR96_598); fumarate hydratase, class II: fumC (DR96_3212), fumC (DR96_3561).
Step 6: Fumarate <=> Succinate. Quinone + Succinate <=> Hydroquinone + Fumarate (R02164, EC 1.3.5.1). Catalysed by succinate dehydrogenase flavoprotein subunit: sdhA (DR96_2207); succinate dehydrogenase iron-sulfur subunit: sdhB (DR96_2208); succinate dehydrogenase cytochrome b subunit: sdhC (DR96_2205); succinate dehydrogenase membrane anchor subunit: sdhD (DR96_2206); succinate dehydrogenase flavoprotein subunit: frdA (DR96_545); succinate dehydrogenase iron-sulfur subunit: frdB (DR96_546); succinate dehydrogenase subunit C: frdC (DR96_547); succinate dehydrogenase subunit D: frdD (DR96_548).
Step 7: Succinate => Succinyl-CoA. ATP + Succinate + CoA <=> ADP + Orthophosphate + Succinyl-CoA (R00405, EC 6.2.1.5). Catalysed by succinyl-CoA synthetase alpha subunit: sucD (DR96_2212); succinyl-CoA synthetase beta subunit: sucC (DR96_2211).
Step 8: Succinyl-CoA => 2-Oxoglutarate. Reaction R01197. No gene is listed for this step.
Step 9: 2-Oxoglutarate => Isocitrate. Isocitrate + NADP+ <=> 2-Oxoglutarate + CO2 + NADPH + H+ (R00267, EC 1.1.1.42). Catalysed by isocitrate dehydrogenase: icd (DR96_3454).
Step 10: Isocitrate => cis-Aconitate. Isocitrate <=> cis-Aconitate + H2O (R01900, EC 4.2.1.3). Catalysed by aconitate hydratase: acnA (DR96_3236); aconitate hydratase 2 / 2-methylisocitrate dehydratase: acnB (DR96_3908).
Step 11: cis-Aconitate => Citrate. Citrate <=> cis-Aconitate + H2O (R01325, EC 4.2.1.3). Catalysed by aconitate hydratase: acnA; aconitate hydratase 2 / 2-methylisocitrate dehydratase: acnB.
Step 12: Citrate => (3S)-Citryl-CoA. Reaction R01322. No gene is listed for this step.
Step 13: (3S)-Citryl-CoA => Oxaloacetate + Acetyl-CoA. Reaction R00354. No gene is listed for this step.

Further reactions:
  Acetyl-CoA => Malonyl-CoA. ATP + Acetyl-CoA + HCO3- <=> ADP + Orthophosphate + Malonyl-CoA (R00742, EC 6.4.1.2). Catalysed by acetyl-CoA carboxylase, biotin carboxylase subunit: accC (DR96_498); acetyl-CoA carboxylase carboxyl transferase subunit alpha: accA (DR96_275), accA (DR96_3044); acetyl-CoA carboxylase carboxyl transferase subunit beta: accD (DR96_3673); acetyl-CoA carboxylase biotin carboxyl carrier protein: accB (DR96_497).
  10-Formyltetrahydrofolate => 5,10-Methenyltetrahydrofolate. 5,10-Methenyltetrahydrofolate + H2O <=> 10-Formyltetrahydrofolate + H+ (R01655, EC 3.5.4.9). Catalysed by methylenetetrahydrofolate dehydrogenase (NADP+) / methenyltetrahydrofolate cyclohydrolase: folD (DR96_64).
  5,10-Methenyltetrahydrofolate => 5,10-Methylenetetrahydrofolate. 5,10-Methylenetetrahydrofolate + NADP+ <=> 5,10-Methenyltetrahydrofolate + NADPH (R01220, EC 1.5.1.5). Catalysed by methylenetetrahydrofolate dehydrogenase (NADP+) / methenyltetrahydrofolate cyclohydrolase: folD.
  5,10-Methylenetetrahydrofolate => 5-Methyltetrahydrofolate. 5-Methyltetrahydrofolate + NAD+ <=> 5,10-Methylenetetrahydrofolate + NADH + H+ (R07168, EC 1.5.1.54). Catalysed by methylenetetrahydrofolate reductase (NADH): DR96_1671, metF (DR96_951).
  Acetate => Acetyl-CoA. ATP + Acetate + CoA <=> AMP + Diphosphate + Acetyl-CoA (R00235, EC 6.2.1.1). Catalysed by acetyl-CoA synthetase: acs (DR96_1163).

Modules complete in this genome:
  Phosphate acetyltransferase-acetate kinase pathway, acetyl-CoA => acetate (M00579)
